Lactobacillus plantarum strain CNW10 (Tjmoutinho/Lactobacillus): Alanine, aspartate and glutamate metabolism
Organism: Lactiplantibacillus plantarum
14 reactions and 19 genes.
The model file names no subsystems; reactions are grouped by the subsystem or pathway that their identifiers have in BiGG, VMH, KEGG or MetaCyc, so a group may be only a fragment of its pathway.

reaction | equation | compartment | EC | gene rule | PMID
rxn00509_c: Succinate-semialdehyde:NADP+ oxidoreductase | H2O + NADP + 4-Oxobutanoate → NADPH + Succinate + 2 H+ | cytosol | 1.2.1.16, 1.2.1.79 | 1590_._202_._peg_._2584 | -
rxn00345_c: N-Acetyl-L-aspartate amidohydrolase | H2O + N-Acetyl-L-aspartate ⇌ Acetate + L-Aspartate | cytosol | 3.5.1.15 | 1590_._202_._peg_._1073 | -
rxn00416_c: L-aspartate:L-glutamine amido-ligase (AMP-forming) | H2O + ATP + L-Aspartate + L-Glutamine → PPi + AMP + L-Glutamate + 2 H+ + L-Asparagine | cytosol | 6.3.5.4 | 1590_._202_._peg_._1228 or 1590_._202_._peg_._2589 | -
rxn00187_c: L-Glutamate:ammonia ligase (ADP-forming) | ATP + NH3 + L-Glutamate → ADP + Phosphate + L-Glutamine + H+ | cytosol | 6.3.1.2 | 1590_._202_._peg_._2936 | -
rxn00184_c: L-Glutamate:NADP+ oxidoreductase (deaminating) | H2O + NADP + L-Glutamate ⇌ NADPH + NH3 + 2-Oxoglutarate + H+ | cytosol | 1.4.1.3, 1.4.1.4 | 1590_._202_._peg_._1722 | -
rxn00260_c: L-Aspartate:2-oxoglutarate aminotransferase | 2-Oxoglutarate + L-Aspartate ⇌ L-Glutamate + Oxaloacetate | cytosol | 2.6.1.1 | 1590_._202_._peg_._221 or 1590_._202_._peg_._222 or 1590_._202_._peg_._2791 or 1590_._202_._peg_._368 or 1590_._202_._peg_._370 or 1590_._202_._peg_._984 | -
rxn00194_c: L-glutamate 1-carboxy-lyase (4-aminobutanoate-forming) | L-Glutamate + H+ → CO2 + GABA | cytosol | 4.1.1.15 | 1590_._202_._peg_._2035 | -
rxn00342_c: L-Asparagine amidohydrolase | H2O + L-Asparagine → NH3 + L-Aspartate | cytosol | 3.5.1.1, 3.5.1.38 | 1590_._202_._peg_._177 | -
rxn00340_c: L-Aspartate:ammonia ligase (AMP-forming) | ATP + NH3 + L-Aspartate → PPi + AMP + 2 H+ + L-Asparagine | cytosol | 6.3.1.1, 6.3.5.4 | 1590_._202_._peg_._1248 | -
rxn01434_c: L-Citrulline:L-aspartate ligase (AMP-forming) | ATP + L-Aspartate + Citrulline ⇌ PPi + AMP + 2 H+ + L-Argininosuccinate | cytosol | 6.3.4.5 | 1590_._202_._peg_._947 | -
rxn00802_c: 2-(Nomega-L-arginino)succinate arginine-lyase (fumarate-forming) | L-Argininosuccinate ⇌ L-Arginine + Fumarate | cytosol | 4.3.2.1 | 1590_._202_._peg_._948 | -
rxn00347_c: L-Aspartate ammonia-lyase | L-Aspartate ⇌ NH3 + Fumarate | cytosol | 3.5.1.38, 4.3.1.1 | 1590_._202_._peg_._1138 | -
rxn00508_c: Succinate-semialdehyde:NAD+ oxidoreductase | H2O + NAD + 4-Oxobutanoate → NADH + Succinate + 2 H+ | cytosol | 1.2.1.16, 1.2.1.24 | 1590_._202_._peg_._2584 | -
rxn00113_c: Carbon-dioxide:ammonia ligase (ADP-forming,carbamate-phosphorylating) | H2O + 2 ATP + CO2 + NH3 ⇌ 2 ADP + Phosphate + 3 H+ + Carbamoylphosphate | cytosol | 6.3.4.16, 6.3.4.16- | 1590_._202_._peg_._333 | -

Genes: 1590_._202_._peg_._2584, 1590_._202_._peg_._1228, 1590_._202_._peg_._2589, 1590_._202_._peg_._948, 1590_._202_._peg_._1073, 1590_._202_._peg_._1248, 1590_._202_._peg_._2936, 1590_._202_._peg_._333, 1590_._202_._peg_._1722, 1590_._202_._peg_._221, 1590_._202_._peg_._222, 1590_._202_._peg_._2791, 1590_._202_._peg_._368, 1590_._202_._peg_._370, 1590_._202_._peg_._984, 1590_._202_._peg_._2035, 1590_._202_._peg_._947, 1590_._202_._peg_._177, 1590_._202_._peg_._1138